myb71 (jotech/gapseq): genome-scale metabolic model of an organism or community that the file does not name (continued)
- 4-nitrotoluene degradation II: 4, 17
- phenyl adenosylcobamide biosynthesis from adenosylcobinamide-GDP: 4, 1
- 4-methylphenyl adenosylcobamide biosynthesis from adenosylcobinamide-GDP: 4, 1
- adenosylcobalamin biosynthesis from adenosylcobinamide-GDP II: 4, 1
- putrescine degradation II: 4, 22
- formate to nitrite electron transfer: 4, 2
- EXC-STARCH-N27: 3, 46
- oleandomycin activation/inactivation: 3, 36
- ATP biosynthesis: 3, 36
- arsenate detoxification I: 3, 45
- ethylene biosynthesis III (microbes): 3, 7
- polyphosphate metabolism: 3, 2
- lactate biosynthesis (archaea): 3, 21
- 2-aminoethylphosphonate degradation I: 3, 1
- 2-deoxy-D-ribose degradation I: 3, 1
- acetate and ATP formation from acetyl-CoA I: 3, 3
- tetracenomycin C biosynthesis: 3, 7
- curacin A biosynthesis: 3, 7
- PWY-8328: 3, 5
- acetate conversion to acetyl-CoA: 3, 5
- L-alanine degradation II (to D-lactate): 3, 3
- L-glutamine biosynthesis I: 3, 3
- trans-4-hydroxy-L-proline degradation II: 3, 22
- D-galactarate degradation II: 3, 21
- D-xylose degradation V: 3, 22
- mycolyl-arabinogalactan-peptidoglycan complex biosynthesis: 3, 2
- UDP-alpha-D-galactose biosynthesis: 3, 2
- glycolate and glyoxylate degradation II: 3, 4
- ectoine biosynthesis: 3, 6
- norspermidine biosynthesis: 3, 6
- dipicolinate biosynthesis: 3, 4
- selenate reduction: 3, 3
- 5,6-dimethylbenzimidazole biosynthesis I (aerobic): 3, 1
- L-arginine degradation VII (arginase 3 pathway): 3, 3
- S-methyl-5-thio-alpha-D-ribose 1-phosphate degradation II: 3, 3
- trans-cinnamoyl-CoA biosynthesis: 3, 2
- sucrose degradation VII (sucrose 3-dehydrogenase): 3, 2
- sucrose degradation I (sucrose phosphotransferase): 3, 2
- CMP-legionaminate biosynthesis I: 3, 2
- beta-(1,4)-mannan degradation: 3, 2
- beta-1,4-D-mannosyl-N-acetyl-D-glucosamine degradation: 3, 2
- PWY3O-1743: 3, 2
- 2-amino-3-hydroxycyclopent-2-enone biosynthesis: 3, 3
- trehalose biosynthesis I: 3, 1
- L-cysteine degradation III: 3, 9
- 2,4-dinitrotoluene degradation: 3, 16
- pyruvate fermentation to propanoate II (acrylate pathway): 3, 3
- D-galactonate degradation: 3, 8
- D-glucosaminate degradation: 3, 2
- L-leucine degradation IV (Stickland reaction): 3, 3
- L-valine degradation III (oxidative Stickland reaction): 3, 3
- PWY-8184: 3, 3
- L-leucine degradation V (oxidative Stickland reaction): 3, 3
- L-histidine degradation I: 3, 4
- N-acetylneuraminate and N-acetylmannosamine degradation II: 3, 1
- L-threonine biosynthesis: 3, 2
- CMP-8-amino-3,8-dideoxy-D-manno-octulosonate biosynthesis: 3, 2
- L-tyrosine biosynthesis II: 3, 9
- L-lysine biosynthesis V: 3, 7
- chitin derivatives degradation: 3, 3
- PYR-TO-BUT-NADPH: 3, 15
- L-lysine degradation IV: 3, 27
- thiamine diphosphate biosynthesis III (Staphylococcus): 3, 7
- dTDP-D-desosamine biosynthesis: 3, 4
- dTDP-4-O-demethyl-beta-L-noviose biosynthesis: 3, 2
- dTDP-N-acetylthomosamine biosynthesis: 3, 4
- dTDP-3-acetamido-3,6-dideoxy-alpha-D-glucose biosynthesis: 3, 3
- dTDP-alpha-D-mycaminose biosynthesis: 3, 3
- dTDP-beta-L-4-epi-vancosamine biosynthesis: 3, 3
- dTDP-L-daunosamine biosynthesis: 3, 2
- dTDP-sibirosamine biosynthesis: 3, 2
- allantoin degradation to ureidoglycolate I (urea producing): 3, 2
- allantoin degradation to ureidoglycolate II (ammonia producing): 3, 2
- glycine betaine biosynthesis II (Gram-positive bacteria): 3, 25
- fluoroacetate degradation: 3, 1
- butachlor degradation: 3, 1
- 1,4-dichlorobenzene degradation: 3, 18
- gamma-hexachlorocyclohexane degradation: 3, 18
- resorcinol degradation: 3, 18
- 4-nitrophenol degradation II: 3, 18
- 3,5-dichlorocatechol degradation: 3, 18
- 4-chlorocatechol degradation: 3, 18
- 3-chlorocatechol degradation I (ortho): 3, 18
- 4,5-dichlorocatechol degradation: 3, 18
- 3,4,6-trichlorocatechol degradation: 3, 18
- chlorosalicylate degradation: 3, 18
- 2,4,6-trichlorophenol degradation: 3, 18
- 3-chlorocatechol degradation II (ortho): 3, 18
- 2,4,5-trichlorophenoxyacetate degradation: 3, 18
- 4-aminophenol degradation: 3, 18
- gamma-resorcylate degradation II: 3, 18
- gamma-resorcylate degradation I: 3, 18
- L-lysine degradation VI: 3, 1
- biotin biosynthesis from 8-amino-7-oxononanoate I: 3, 8
- 3,8-divinyl-chlorophyllide a biosynthesis II (anaerobic): 3, 2
- heme b biosynthesis IV (Gram-positive bacteria): 3, 2
- lactose and galactose degradation I: 3, 1
- L-selenocysteine biosynthesis I (bacteria): 3, 3
- FUCDEGRA-NP: 3, 3
- 2-amino-3-carboxymuconate semialdehyde degradation to 2-hydroxypentadienoate: 3, 16
- 2-aminophenol degradation: 3, 16
- L-rhamnose degradation III: 3, 8
- 5'-deoxyadenosine degradation II: 3, 2
- proline to cytochrome bo oxidase electron transfer: 3, 14
- phosphinothricin tripeptide biosynthesis: 3, 1
- phosalacine biosynthesis: 3, 1
- nonaprenyl diphosphate biosynthesis I: 3, 1
- plastoquinol-9 biosynthesis II: 3, 1
- vanillin and vanillate degradation I: 3, 17
- vanillin and vanillate degradation II: 3, 17
- menaquinol-8 biosynthesis: 3, 1
- menaquinol-7 biosynthesis: 3, 1
- menaquinol-9 biosynthesis: 3, 1
- menaquinol-6 biosynthesis: 3, 1
- menaquinol-10 biosynthesis: 3, 1
- menaquinol-11 biosynthesis: 3, 1
- menaquinol-12 biosynthesis: 3, 1
- menaquinol-13 biosynthesis: 3, 1
- menaquinol-4 biosynthesis I: 3, 1
- protein S-nitrosylation and denitrosylation: 3, 1
- thioredoxin pathway: 3, 1
- biotin-carboxyl carrier protein assembly: 3, 6
- mupirocin biosynthesis: 3, 9
- phosphatidylcholine biosynthesis V: 3, 1
- molybdopterin biosynthesis: 3, 5
- PPI-HYD: 2, 2
- pyruvate fermentation to acetoin III: 2, 14
- homospermidine biosynthesis II: 2, 1
- NA-F0F1ATPSYN: 2, 36
- PI-ABC-TRANS: 2, 44
- molybdenum cofactor biosynthesis: 2, 36
- glutathione-peroxide redox reactions: 2, 4
- L-glutamine degradation II: 2, 4
- NAD biosynthesis III (from nicotinamide): 2, 1
- NAD salvage pathway IV (from nicotinamide riboside): 2, 1
- flavin biosynthesis IV (mammalian): 2, 1
- S-adenosyl-L-methionine biosynthesis: 2, 1
- adenosine nucleotides degradation III: 2, 1
- L-lactaldehyde degradation (aerobic): 2, 16
- L-malate degradation II: 2, 4
- triethylamine degradation: 2, 0
- sulfoacetaldehyde degradation IV: 2, 0
- acetate and ATP formation from acetyl-CoA II: 2, 1
- sulfoacetaldehyde degradation I: 2, 5
- sulfolactate degradation II: 2, 5
- L-glutamate biosynthesis II: 2, 5
- L-glutamate degradation X: 2, 5
- D-glucarate degradation II: 2, 19
- L-lyxonate degradation: 2, 20
- teichuronic acid biosynthesis (B. subtilis 168): 2, 4
- glycine degradation (Stickland reaction): 2, 1
- 6-hydroxymethyl-dihydropterin diphosphate biosynthesis III (Chlamydia): 2, 1
- spermidine biosynthesis II: 2, 2
- PWY-6559-2: 2, 2
- grixazone biosynthesis: 2, 2
- L-methionine biosynthesis IV: 2, 2
- cremeomycin biosynthesis: 2, 2
- L-asparagine biosynthesis I: 2, 1
- oxalate degradation III: 2, 6
- dissimilatory sulfate reduction I (to hydrogen sufide)): 2, 2
- sulfite oxidation III: 2, 2
- L-cysteine biosynthesis VII (from S-sulfo-L-cysteine): 2, 2
- L-ornithine degradation I (L-proline biosynthesis): 2, 2
- L-proline biosynthesis II (from arginine): 2, 2
- pyruvate fermentation to lactate: 2, 0
- 4-aminobutanoate degradation I: 2, 20
- nicotine degradation I (pyridine pathway): 2, 23
- 4-aminobutanoate degradation II: 2, 23
- glycine biosynthesis IV: 2, 1
- D-mannose degradation I: 2, 1
- urea degradation I: 2, 4
- 3-oxoadipate degradation: 2, 8
- 4-methylcatechol degradation (ortho cleavage): 2, 8
- muropeptide degradation: 2, 4
- PWY3: 2, 2
- glycine biosynthesis I: 2, 3
- anthranilate degradation III (anaerobic): 2, 2
- 2-heptyl-3-hydroxy-4(1H)-quinolone biosynthesis: 2, 2
- aurachin RE biosynthesis: 2, 2
- aurachin A, B, C and D biosynthesis: 2, 2
- glycerol degradation II: 2, 2
- phosphatidylcholine resynthesis via glycerophosphocholine: 2, 1
- PRPP biosynthesis: 2, 1
- RIB5PISOM-RXN-PWY: 2, 1
- purine ribonucleosides degradation: 2, 1
- GAPDHSYNEC-RXN-PWY: 2, 1
- L-glucose degradation: 2, 3
- pyrimidine ribonucleosides salvage II: 2, 2
- lactose degradation III: 2, 1
- mono-trans, poly-cis decaprenyl phosphate biosynthesis: 2, 0
- bisabolene biosynthesis (engineered): 2, 0
- reductive acetyl coenzyme A pathway I (homoacetogenic bacteria): 2, 1
- LWP-GS: 2, 1
- formate assimilation into 5,10-methylenetetrahydrofolate: 2, 1
- xanthine and xanthosine salvage: 2, 1
- 4-methylphenol degradation to protocatechuate: 2, 19
- ethylene glycol degradation: 2, 16
- nicotinate degradation III: 2, 1
- mevalonate degradation: 2, 1
- 2-deoxy-D-glucose 6-phosphate degradation: 2, 5
- oxalate degradation II: 2, 5
- petrobactin biosynthesis: 2, 2
- shikimate degradation II: 2, 1
- protocatechuate degradation II (ortho-cleavage pathway): 2, 1
- D-arabitol degradation: 2, 3
- tetrahydrofolate salvage from 5,10-methenyltetrahydrofolate: 2, 1
- 4-aminobenzoate biosynthesis: 2, 2
- methylglyoxal degradation I: 2, 3
- L-idonate degradation: 2, 1
- indole-3-acetate degradation II: 2, 0
- 3-dehydroquinate biosynthesis I: 2, 2
- ribitol degradation: 2, 1
- L-lyxose degradation: 2, 2
- L-arginine degradation VIII (arginine oxidase pathway): 2, 18
- L-arginine degradation XI: 2, 1
- N-acetylglucosamine degradation I: 2, 1
- pyrimidine deoxyribonucleosides salvage: 2, 1
- fucose degradation: 2, 6
- PWY-8440: 2, 7
- dTDP-D-forosamine biosynthesis: 2, 2
- dTDP-3-acetamido-alpha-D-fucose biosynthesis: 2, 2
- dTDP-D-olivose, dTDP-D-oliose and dTDP-D-mycarose biosynthesis: 2, 2
- dTDP-L-olivose biosynthesis: 2, 2
- dTDP-L-mycarose biosynthesis: 2, 2
- dTDP-L-megosamine biosynthesis: 2, 2
- dTDP-D-beta-fucofuranose biosynthesis: 2, 2
- dTDP-N-acetylviosamine biosynthesis: 2, 2
- dTDP-6-deoxy-alpha-D-allose biosynthesis: 2, 2
- dTDP-beta-L-digitoxose biosynthesis: 2, 2
- dTDP-D-ravidosamine and dTDP-4-acetyl-D-ravidosamine biosynthesis: 2, 2
- glycerol degradation III: 2, 4
- L-arabinose degradation V: 2, 3
- creatinine degradation II: 2, 5
- D-altritol and galactitol degradation: 2, 3
- biotin biosynthesis from 8-amino-7-oxononanoate II: 2, 2
- biotin biosynthesis from 8-amino-7-oxononanoate III: 2, 2
- thiamine diphosphate biosynthesis II (Bacillus): 2, 1
- thiamine diphosphate biosynthesis I (E. coli): 2, 1
- indolmycin biosynthesis: 2, 6
- CDP-4-dehydro-3,6-dideoxy-D-glucose biosynthesis: 2, 1
- hydroxymethylpyrimidine salvage: 2, 1
- cyclohexanol degradation: 2, 17
- 4-chloronitrobenzene degradation: 2, 15
- tetracycline and oxytetracycline biosynthesis: 2, 1
- S-methyl-5'-thioadenosine degradation I: 2, 1
- L-arginine degradation II (AST pathway): 2, 4
- Kdo transfer to lipid IVA I: 2, 1
- Kdo transfer to lipid IVA (P. putida): 2, 1
- Kdo transfer to lipid IVA (P. gingivalis): 2, 1
- Kdo transfer to lipid IVA (generic): 2, 1
- Kdo transfer to lipid IVA (Brucella): 2, 1
- Kdo transfer to lipid IVA (H. pylori): 2, 1
- (5R)-carbapenem carboxylate biosynthesis: 2, 9
- 4-toluenesulfonate degradation I: 2, 10
- formaldehyde oxidation V (bacillithiol-dependent): 2, 1
- formaldehyde oxidation III (mycothiol-dependent): 2, 1
- two-component alkanesulfonate monooxygenase: 2, 0
- mycothiol oxidation: 2, 3
- 3-amino-5-hydroxybenzoate biosynthesis: 2, 2
- candicidin biosynthesis: 2, 2
- NADPH to cytochrome c oxidase via plastocyanin: 2, 10
- FD-NADH-OXIDO: 2, 2
- NADH to cytochrome bo oxidase electron transfer II: 2, 12
- NADH to cytochrome bd oxidase electron transfer II: 2, 9
- nitrate reduction VIIIb (dissimilatory): 2, 10
- glycolate and glyoxylate degradation III: 2, 3
- BAI-PWY: 2, 2
- bile acid 7alpha-dehydroxylation: 2, 2
- NADH repair (prokaryotes): 2, 1
- NADPH repair (prokaryotes): 2, 1
- [2Fe-2S] iron-sulfur cluster biosynthesis: 2, 4
- tRNA-uridine 2-thiolation and selenation (bacteria): 2, 4
- bis(guanylyl molybdopterin) cofactor sulfurylation: 2, 4
- cytidylyl molybdenum cofactor sulfurylation: 2, 4
- L-alanine biosynthesis III: 2, 4
- BACTERIOFERRITIN-PWY: 1, 2
- dipyrromethane cofactor biosynthesis: 1, 1
- arsenate detoxification III (mycothiol): 1, 36
- poly(ribitol phosphate) wall teichoic acid biosynthesis I (B. subtilis): 1, 36
- poly(ribitol phosphate) wall teichoic acid biosynthesis II (S. aureus): 1, 36
- poly(3-O-beta-D-glucopyranosyl-N-acetylgalactosamine 1-phosphate) wall teichoic acid biosynthesis: 1, 36
- arsenate detoxification II: 1, 36
- roxarsone degradation I: 1, 36
- PWY-8421: 1, 36
- PWY-8422: 1, 36
- PWY-8423: 1, 36
- PWY2B4Q-9: 1, 36
- poly(glycerol phosphate) wall teichoic acid biosynthesis: 1, 36
- urea degradation II: 1, 2
- cyanate degradation: 1, 4
- H2CO3-ANHYDRASE: 1, 4
- CO2 fixation into oxaloacetate (anaplerotic): 1, 4
- guadinomine B biosynthesis: 1, 1
- methylglyoxal degradation VII: 1, 16
- L-glutamate degradation I: 1, 2
- ethene biosynthesis IV (engineered): 1, 2
- L-glutamate biosynthesis III: 1, 4
- L-alanine biosynthesis II: 1, 1
- PWY-8189: 1, 1
- oxalate degradation IV: 1, 2
- UDP-alpha-D-glucuronate biosynthesis (from UDP-glucose): 1, 2
- phosphonoacetate degradation: 1, 2
- glycine biosynthesis III: 1, 14
- L-alanine degradation IV: 1, 1
- UDP-N-acetyl-D-galactosamine biosynthesis I: 1, 2
- UDP-2,3-diacetamido-2,3-dideoxy-alpha-D-mannuronate biosynthesis: 1, 1
- UDP-N-acetyl-alpha-D-galactosaminuronate biosynthesis: 1, 1
- desferrioxamine E biosynthesis: 1, 1
- desferrioxamine B biosynthesis: 1, 1
- bisucaberin biosynthesis: 1, 1
- aminopropylcadaverine biosynthesis: 1, 1
- PWY0-1601: 1, 1
- L-asparagine biosynthesis II: 1, 1
- PWY-8402: 1, 1
- PWY-8419: 1, 2
- glutathione biosynthesis: 1, 1
- ophthalmate biosynthesis: 1, 1
- formate oxidation to CO2: 1, 1
- oxalate degradation VI: 1, 1
- roseoflavin biosynthesis: 1, 1
- putrescine biosynthesis III: 1, 1
- D-cycloserine biosynthesis: 1, 1
- formaldehyde oxidation IV (thiol-independent): 1, 17
- L-homophenylalanine biosynthesis: 1, 7
- vancomycin resistance I: 1, 0
- PWY-8274: 1, 0
- N-methylpyrrolidone degradation: 1, 17
- nicotine degradation II (pyrrolidine pathway): 1, 20
- jadomycin biosynthesis: 1, 7
- thiosulfate oxidation I (to tetrathionate): 1, 0
- alginate biosynthesis II (bacterial): 1, 2
- GDP-D-rhamnose biosynthesis: 1, 1
- GDP-6-deoxy-D-talose biosynthesis: 1, 1
- GDP-D-perosamine biosynthesis: 1, 1
- GDP-L-colitose biosynthesis: 1, 1
- GDP-mycosamine biosynthesis: 1, 1
- PWY-8225: 1, 1
- GDP-N-formyl-alpha-D-perosamine biosynthesis: 1, 1
- PWY-8120: 1, 3
- pyrimidine nucleobases salvage I: 1, 1
- type IV lipoteichoic acid biosynthesis (S. pneumoniae): 1, 1
- cell-surface glycoconjugate-linked phosphocholine biosynthesis: 1, 1
- prenylated FMNH2 biosynthesis: 1, 1
- phosphatidylcholine biosynthesis I: 1, 1
- glycerol degradation V: 1, 1
- cytidine-5'-diphosphate-glycerol biosynthesis: 1, 7
- gentisate degradation I: 1, 1
- 5-nitroanthranilate degradation: 1, 1
- ascorbate glutathione cycle: 1, 1
- putrescine biosynthesis I: 1, 1
- L-arginine degradation III (arginine decarboxylase/agmatinase pathway): 1, 1
- AC-BUT-COATRANS: 1, 3
- myo-inositol degradation II: 1, 1
- L-proline degradation II (reductive Stickland reaction): 1, 2
- aldoxime degradation: 1, 1
- 4-chlorobenzoate degradation: 1, 1
- bisphenol A degradation: 1, 1
- polybrominated dihydroxylated diphenyl ethers biosynthesis: 1, 1
- spongiadioxin C biosynthesis: 1, 1
- phenol degradation II (anaerobic): 1, 2
- CMP-2-keto-3-deoxy-D-glycero-D-galacto-nononate biosynthesis: 1, 1
- UDP-alpha-D-galacturonate biosynthesis I (from UDP-D-glucuronate): 1, 1
- ARGDEGRAD-PWY2: 1, 1
- L-citrulline degradation: 1, 1
- L-arginine degradation IV (arginine decarboxylase/agmatine deiminase pathway): 1, 1
- putrescine biosynthesis II: 1, 1
- benzoate degradation II (aerobic and anaerobic): 1, 2
- UDP-beta-L-arabinose biosynthesis I (from UDP-alpha-D-xylose): 1, 2
- acinetobactin biosynthesis: 1, 1
- anguibactin biosynthesis: 1, 1
- vanchrobactin biosynthesis: 1, 1
- myxochelin A and B biosynthesis: 1, 1
- L-serine biosynthesis I: 1, 2
- xylitol degradation: 1, 1
- taurine biosynthesis I: 1, 1
- L-glutamate degradation IX (via 4-aminobutanoate): 1, 1
- taurine degradation III: 1, 5
- salinosporamide A biosynthesis: 1, 2
- bacilysin biosynthesis: 1, 2
- chloramphenicol biosynthesis: 1, 2
- 3-dimethylallyl-4-hydroxybenzoate biosynthesis: 1, 1
- thiosulfate disproportionation IV (rhodanese): 1, 1
- ferulate degradation: 1, 3
- D-carnitine degradation II: 1, 1
- gentisate degradation II: 1, 2
- D-xylose degradation VI: 1, 2
- phenylethylamine degradation II: 1, 17
- styrene degradation: 1, 17
- phenylethanol degradation: 1, 17
- dimethylsulfoniopropanoate degradation I (cleavage): 1, 1
- 3-chlorobenzoate degradation III (via gentisate): 1, 1
- L-tryptophan degradation to 2-amino-3-carboxymuconate semialdehyde: 1, 1
- ribose phosphorylation: 1, 1
- catechol degradation to 2-hydroxypentadienoate II: 1, 16
- protocatechuate degradation III (para-cleavage pathway): 1, 16
- 4-amino-3-hydroxybenzoate degradation: 1, 16
- 2,3-dihydroxybenzoate degradation: 1, 16
- phenylmercury acetate degradation: 1, 5
- L-ascorbate biosynthesis III: 1, 5
- 2-keto-L-gulonate biosynthesis: 1, 5
- naphthalene degradation (aerobic): 1, 13
- carbaryl degradation: 1, 13
- gallate biosynthesis: 1, 1
- 8-amino-7-oxononanoate biosynthesis III: 1, 4
- 8-amino-7-oxononanoate biosynthesis II: 1, 4
- galactitol degradation: 1, 0
- fructose degradation: 1, 0
- tetrahydromethanopterin biosynthesis: 1, 0
- gallate degradation II: 1, 0
- L-fucose degradation II: 1, 1
- PWY-8444: 1, 1
- 2-carboxy-1,4-naphthoquinol biosynthesis: 1, 1
- 2-aminoethylphosphonate degradation II: 1, 1
- 2-aminoethylphosphonate biosynthesis: 1, 1
- reductive acetyl coenzyme A pathway II (autotrophic methanogens): 1, 1
- 4-amino-2-methyl-5-diphosphomethylpyrimidine biosynthesis: 1, 1
- Kdo transfer to lipid IVA II: 1, 1
- Kdo transfer to lipid IVA (Vibrio cholerae serogroup O1 El Tor): 1, 1
- lactose degradation II: 1, 1
- nylon-6 oligomer degradation: 1, 17
- adenosylcobinamide-GDP salvage from assorted adenosylcobamides: 1, 1
- p-cumate degradation to 2-hydroxypentadienoate: 1, 1
- 2-chloroacrylate degradation I: 1, 1
- toluene degradation II (aerobic) (via 4-methylcatechol): 1, 1
- acrylonitrile degradation II: 1, 1
- carbazole degradation: 1, 1
- 4-aminobenzoate biosynthesis II: 1, 1
- benzoyl-CoA degradation II (anaerobic): 1, 4
- taurine degradation I: 1, 4
- dibenzothiophene desulfurization: 1, 0
- aminopropanol phosphate biosynthesis I: 1, 1
- urate conversion to allantoin I: 1, 1
- urate conversion to allantoin II: 1, 1
- urate conversion to allantoin III: 1, 1
- methylthiopropanoate degradation I (cleavage): 1, 1
- pyoverdine I biosynthesis: 1, 4
- rhizobactin 1021 biosynthesis: 1, 4
- ectoine degradation: 1, 4
- baumannoferrin biosynthesis: 1, 4
- sulfoacetaldehyde degradation II: 1, 11
- L-ascorbate degradation II (bacterial, aerobic): 1, 2
- fluoroacetate and fluorothreonine biosynthesis: 1, 13
- bryostatin biosynthesis: 1, 8
- pederin biosynthesis: 1, 8
- PWY-8438: 1, 8
- mycobactin biosynthesis: 1, 8
- arsenate detoxification III: 1, 2
- L-glutamate biosynthesis V: 1, 1
- acyl-CoA hydrolysis: 1, 1
- photosynthesis light reactions: 1, 2
- acyl carrier protein metabolism: 1, 1
- acyl carrier protein activation: 1, 1
- very long chain fatty acid biosynthesis I: 1, 10
- queuosine biosynthesis: 1, 1
- queuosine biosynthesis II (queuine salvage): 1, 1
- queuosine biosynthesis III (queuosine salvage): 1, 1
- toluene degradation to benzoyl-CoA (anaerobic): 1, 1
- phosphatidylcholine biosynthesis VI: 1, 1
- phenylacetate degradation II (anaerobic): 1, 1
- cellulose and hemicellulose degradation (cellulolosome): 1, 1
- lipoate biosynthesis and incorporation III (Bacillus): 1, 1
- lipoate biosynthesis and incorporation I: 1, 1
- beta myrcene degradation: 1, 16
- nitrogen fixation I (ferredoxin): 1, 2
- nitrogen fixation II (flavodoxin): 1, 2
- D-allose degradation: 1, 1
- L-galactonate degradation: 1, 2
- 2-O-alpha-mannosyl-D-glycerate degradation: 1, 1
- creatinine degradation III: 1, 2
- malonate degradation I (biotin-independent): 1, 0
- octaprenyl diphosphate biosynthesis: 1, 1
- acetoin degradation: 1, 8
- coenzyme B biosynthesis: 1, 1
- all-trans-decaprenyl diphosphate biosynthesis: 1, 1
- L-malate degradation I: 1, 2
- pyruvate to cytochrome bd oxidase electron transfer: 1, 2
- nitrate reduction III (dissimilatory): 1, 3
- nitrate reduction VIII (dissimilatory): 1, 3
- taurine biosynthesis II: 1, 1
- 4-toluenecarboxylate degradation: 1, 1
- L-carnitine degradation I: 1, 1
- citrate lyase activation: 1, 1
- citrate degradation: 1, 1
- phenazine-1-carboxylate biosynthesis: 1, 6
- validamycin biosynthesis: 1, 6
- D-threitol degradation: 1, 6
- L-threitol degradation: 1, 6
- erythritol degradation II: 1, 6
- erythritol degradation I: 1, 6
- D-apionate degradation II (RLP decarboxylase): 1, 6
- D-apionate degradation I (xylose isomerase family decarboxylase): 1, 6
- diazepinomicin biosynthesis: 1, 6
- dimethylsulfoniopropanoate biosynthesis III (algae and phytoplankton): 1, 4
- diacylglyceryl-N,N,N-trimethylhomoserine biosynthesis: 1, 2
- acetate formation from acetyl-CoA (succinate): 1, 1
- dimethyl sulfoxide degradation: 1, 2
- INULIN-DEGRADATION: 1, 2
- phosphatidylinositol biosynthesis I (bacteria): 1, 1
- di-myo-inositol phosphate biosynthesis: 1, 1
- mycothiol biosynthesis: 1, 1
- arsenite oxidation I (respiratory): 1, 8
- arsenite to oxygen electron transfer (via azurin): 1, 8
- PWY1: 1, 8
- 5'-deoxyadenosine degradation I: 1, 1
- PWY-8431: 1, 0
- D-serine degradation: 1, 0
- L-tryptophan degradation II (via pyruvate): 1, 0
- (1,4)-beta-D-xylan degradation: 1, 1
- pyruvate to cytochrome bo oxidase electron transfer: 1, 5
- D-lactate to cytochrome bo oxidase electron transfer: 1, 5

Biomass reaction Bacterial Gram-negative biomass reaction: 34.9229 H2O + 0.00338811 TPP + 0.00338811 Putrescine + 0.00338811 Riboflavin + 0.00729445 Fe2+ + 0.00729445 fe3 + 40.1655 ATP + 0.00338811 NAD + 0.00338811 GSH + 0.00338811 NADP + 0.249808 L-Glutamate + 0.249808 L-Glutamine + 0.00338811 CoA + 0.136423 UTP + 0.00338811 FAD + 0.145888 L-Methionine + 0.00338811 S-Adenosyl-L-methionine + 0.204842 L-Serine + 0.487625 L-Alanine + 0.00338811 Pyridoxal phosphate + 0.00338811 Heme + 0.203372 GTP + 0.228824 L-Aspartate + 0.581552 Glycine + 0.325749 L-Lysine + 0.228824 L-Asparagine + 0.00729445 Sulfate + 0.280784 L-Arginine + 0.126318 CTP + 0.209839 L-Proline + 0.0539585 L-Tryptophan + 0.175865 L-Phenylalanine + 0.130899 L-Tyrosine + 0.240815 L-Threonine + 0.0869331 L-Cysteine + 0.00338811 Tetrahydrofolate + 0.00338811 10-Formyltetrahydrofolate + 0.00338811 5-Methyltetrahydrofolate + 0.427671 L-Leucine + 0.0246833 dATP + 0.0899308 L-Histidine + 0.401691 L-Valine + 0.0254861 dCTP + 0.0254861 dGTP + 0.00338811 Spermidine + 0.0246833 TTP + 0.275788 L-Isoleucine + 0.00338811 Siroheme + 0.00338811 Calomide + 0.00729445 Co2+ + 0.00729445 Cl- + 0.013799 Bactoprenyl diphosphate + 0.00729445 Mn2+ + 0.00729445 Zn2+ + 0.00338811 ACP + 0.00729445 Ca2+ + 0.00729445 Cu2+ + 0.00729445 K+ + 0.00338811 Menaquinone 8 + 0.00338811 2-Demethylmenaquinone 8 + 0.00729445 Mg + 0.0104044 phosphatidylethanolamine dioctadecanoyl + 0.0104044 Diisoheptadecanoylphosphatidylethanolamine + 0.0104044 Dianteisoheptadecanoylphosphatidylethanolamine + 0.0104044 Phosphatidylglycerol dioctadecanoyl + 0.0104044 Stearoylcardiolipin (B. subtilis) + 0.0104044 Diisoheptadecanoylphosphatidylglycerol + 0.0104044 Isoheptadecanoylcardiolipin (B. subtilis) + 0.0104044 Dianteisoheptadecanoylphosphatidylglycerol + 0.0104044 Anteisoheptadecanoylcardiolipin (B. subtilis) + 0.013799 core oligosaccharide lipid A + 0.013799 Peptidoglycan polymer (n subunits) => 0.731928 PPi + 39.9927 Phosphate + 40 H+ + 40 ADP + 0.00338811 Dimethylbenzimidazole + 0.00338811 Cobinamide + 0.00338811 apo-ACP + 0.013799 Peptidoglycan polymer (n-1 subunits) + Biomass